One subsystem of The Consensus Genome-Scale Metabolic Model of Yeast (hongzhonglu/digital_cell_course), a genome-scale metabolic model of Saccharomyces cerevisiae S288C: 9 reactions and 16 genes.

1. hydrogen peroxide reductase (thioredoxin), EC 1.11.1.15
   H+ + hydrogen peroxide + TRX1 -> 2 H2O + TRX1 disulphide  (peroxisome)
   Genes: (TRX2 and AHP1) or (TRX1 and AHP1)
   Evidence: PMID 14640681
   Note: MetaNetX ID curated (PR #220) | model.S(608,437) curated (PR #222)

2. thioredoxin reductase (NADPH), EC 1.8.1.9
   NADPH + TRX1 disulphide -> NADP(+) + TRX1  (cytoplasm)
   Genes: (TRR1 and TRX2) or (TRR1 and TRX1) or TRR1
   Note: alternative MetaNetX ID MNXR137353 (PR #220) | model.S(601,796) curated (PR #222)

3. Glutathione S-transferase 1 (EC 2.5.1.18) (GST-I)
   RX + glutathione <-> HX + R-S-glutathione  (endoplasmic reticulum)
   Genes: GTT1
   Note: added after new annotation (PR #142) | MetaNetX ID curated (PR #220)

4. L-cysteinylglycine dipeptidase, EC 3.4.13.-
   H2O + L-cysteinylglycine <-> L-cysteine + L-glycine  (cytoplasm)
   Genes: DUG1
   Note: added after new annotation (PR #142)

5. gamma-glutamylcysteine synthetase, EC 6.3.2.2
   ATP + L-cysteine + L-glutamate -> ADP + H+ + L-gamma-glutamyl-L-cysteine + phosphate  (cytoplasm)
   Genes: GSH1

6. glutathione synthetase, EC 6.3.2.3
   ATP + L-gamma-glutamyl-L-cysteine + L-glycine -> ADP + glutathione + H+ + phosphate  (cytoplasm)
   Genes: GSH2

7. glutathione peridoxase, EC 1.11.1.15, 1.11.1.9
   2 glutathione + hydrogen peroxide -> glutathione disulfide + 2 H2O  (cytoplasm)
   Genes: URE2 or GPX2 or GRX1 or GRX2 or HYR1 or GPX1
   Note: rxnDirection curated (PR #227)

8. Cys-Gly metallodipeptidase DUG1 (EC 3.4.13.-) (Deficient in utilization of glutathione protein 1) (GSH degradosomal complex subunit DUG1)
   H2O + R-S-Cysteinylglycine <-> L-glycine + S-Substituted L-cysteine  (cytoplasm)
   Genes: DUG1
   Note: added after new annotation (PR #142)

9. S-adenosylmethioninamine:cadaverine 3-aminopropyltransferase, EC 2.5.1.16
   S-adenosylmethioninamine + cadaverine -> 5'-S-methyl-5'-thioadenosine + H+ + aminopropylcadaverine  (cytoplasm)
   Genes: SPE3 or SPE4
   Note: New rxns from databases curation (PR #304)

Subsystem: Glutathione metabolism